Tryptophan metabolism in an organism or community that the file does not name
Subsystem of S79_minglc_871_04-11-2021 (andreas-wagner-uzh/community-assembly-2022), a genome-scale metabolic model of an organism or community that the file does not name. It holds 7 reactions.
The model file names no subsystems; reactions are grouped by the subsystem or pathway that their identifiers have in BiGG, VMH, KEGG or MetaCyc, so a group may be only a fragment of its pathway.

1. Formylkynurenine hydrolase (R03936)
   H2O + N-Formylkynurenine -> L-Alanine + Formylanthranilate  (cytosol)

2. N-Formylanthranilate amidohydrolase (R00988)
   H2O + Formylanthranilate -> for + anth  (cytosol)

3. Anthranilate,tetrahydrobiopterin:oxygen oxidoreductase (R01816)
   O2 + anth + Tetrahydrobiopterin -> H2O + Dihydrobiopterin + 3-Hydroxyanthranilate  (cytosol)

4. L-Tryptophan:2-oxoglutarate aminotransferase (R00684)
   2-Oxoglutarate + L-Tryptophan -> L-Glutamate + Indolepyruvate  (cytosol)

5. L-Kynurenine:2-oxoglutarate aminotransferase (R01956)
   2-Oxoglutarate + L-Kynurenine -> L-Glutamate + 4-(2-Aminophenyl)-2,4-dioxobutanoate  (cytosol)

6. L-Tryotophan indole-lyase (deaminating) (R00673)
   H2O + L-Tryptophan -> NH3 + Pyruvate + indole  (cytosol)

7. rxn12018 (R08168)
   NADPH + O2 + H+ + L-Cysteine + 3-Indoleacetaldoxime -> 2 H2O + NADP + S-(Indolylmethylthiohydroximoyl)-L-cysteine  (cytosol)